Glycerophospholipid metabolism in Acinetobacter baumannii OIFC189 (part 1 of 2)
Subsystem of AGORA2 Acinetobacter baumannii OIFC189, a genome-scale metabolic model of Acinetobacter baumannii OIFC189, version 2.01. It holds 182 reactions and 24 genes.

reaction | equation | compartment | EC | gene rule | PMID
14-methyl-hexa-decanoyl-ACP[acyl-carrier-protein] transferase | 14-methyl-hexa-decanoyl-ACP + CoA ⇌ acyl carrier protein + fa12coa,Anteiso-C17:0 CoA Anteisoheptadecanoyl-CoA | cytosol | 2.3.1.180 | ACIN5189_RS07200 or ACIN5189_RS22015 | -
2-methylbutanoyl-CoA[acyl-carrier-protein] transferase | 2-methylbutanoyl-CoA(4-) + acyl carrier protein ⇌ 2-methylbutanoyl-ACP,2-methylbutyryl-ACP + CoA | cytosol | 2.3.1.180 | ACIN5189_RS07200 or ACIN5189_RS22015 | -
12-methyl-tetra-decanoyl-ACP[acyl-carrier-protein] transferase | 12-methyl-tetra-decanoyl-ACP + CoA ⇌ acyl carrier protein + fa4coa,Anteiso-C15:0 CoA Anteisopentadecanoyl-CoA | cytosol | 2.3.1.180 | ACIN5189_RS07200 or ACIN5189_RS22015 | -
2-methylpropionyl-CoA[acyl-carrier-protein] transferase | acyl carrier protein + isobutyryl-CoA(4-) ⇌ 2-methylpropionyl-ACP,isobutyryl-ACP + CoA | cytosol | 2.3.1.180 | ACIN5189_RS07200 or ACIN5189_RS22015 | -
14-methyl-pentadecanoyl-ACP[acyl-carrier-protein] transferase | 14-methyl-pentadecanoyl-ACP + CoA ⇌ acyl carrier protein + fa6coa,Iso-C16:0 CoA Isohexadecanoyl-CoA | cytosol | 2.3.1.180 | ACIN5189_RS22015 or ACIN5189_RS07200 | -
15-methyl-hexa-decanoyl-ACP[acyl-carrier-protein] transferase | 15-methyl-hexa-decanoyl-ACP + CoA ⇌ acyl carrier protein + fa11coa, Iso-C17:0 CoA Isoheptadecanoyl-CoA | cytosol | 2.3.1.180 | ACIN5189_RS07200 or ACIN5189_RS22015 | -
13-methyl-tetra-decanoyl-ACP[acyl-carrier-protein] transferase | 13-methyl-tetra-decanoyl-ACP + CoA ⇌ acyl carrier protein + fa3coa,Iso-C15:0 CoA Isopentadecanoyl-CoA | cytosol | 2.3.1.180 | ACIN5189_RS22015 or ACIN5189_RS07200 | -
12-methyl-tridecanoyl-ACP[acyl-carrier-protein] transferase | 12-methyl-tridecanoyl-ACP + CoA ⇌ acyl carrier protein + fa1coa,Iso-C14:0 CoA Isotetradecanoyl-CoA | cytosol | 2.3.1.180 | ACIN5189_RS07200 or ACIN5189_RS22015 | -
3-methylbutanoyl-CoA[acyl-carrier-protein] transferase | acyl carrier protein + Isovaleryl-CoA ⇌ 3-methylbutanoyl-ACP,isovaleryl-ACP + CoA | cytosol | 2.3.1.180 | ACIN5189_RS07200 or ACIN5189_RS22015 | -
hexadecanoyl-ACP[acyl-carrier-protein] transferase | CoA + Palmitoyl-ACP (n-C16:0ACP) ⇌ acyl carrier protein + Palmitoyl-CoA (n-C16:0CoA) | cytosol | 2.3.1.180 | ACIN5189_RS07200 or ACIN5189_RS22015 | -
stearyl-ACP[acyl-carrier-protein] transferase | CoA + Octadecanoyl-ACP (n-C18:0ACP) ⇌ acyl carrier protein + Stearoyl-CoA (n-C18:0CoA) | cytosol | 2.3.1.180 | ACIN5189_RS22015 or ACIN5189_RS07200 | -
tetradecanoyl-ACP[acyl-carrier-protein] transferase | CoA + Myristoyl-ACP (n-C14:0ACP) ⇌ acyl carrier protein + Tetradecanoyl-CoA (n-C14:0CoA) | cytosol | 2.3.1.180 | ACIN5189_RS22015 or ACIN5189_RS07200 | -
myristoyl-1-acylglycerol-3-phosphate O-acyltransferase | 1-tetradecanoyl-sn-glycerol 3-phosphate + Tetradecanoyl-CoA (n-C14:0CoA) → CoA + 1,2-ditetradecanoyl-sn-glycerol 3-phosphate | cytosol | 2.3.1.51 | ACIN5189_RS11790 or ACIN5189_RS10820 | -
CDP-diacylglycerol synthetase (n-C14:0) | CTP + H+ + 1,2-ditetradecanoyl-sn-glycerol 3-phosphate → CDP-1,2-ditetradecanoylglycerol + Diphosphate | cytosol | 2.7.7.41 | ACIN5189_RS10280 | -
Phosphatidylglycerol synthase (n-C14:0) | CDP-1,2-ditetradecanoylglycerol + Glycerol 3-phosphate → CMP + H+ + Phosphatidylglycerophosphate (ditetradecanoyl, n-C14:0) | cytosol | 2.7.8.5 | ACIN5189_RS19700 | -
phosphatidylglycerol phosphate phosphatase (n-C14:0) | H2O + Phosphatidylglycerophosphate (ditetradecanoyl, n-C14:0) → Phosphatidylglycerol (ditetradecanoyl, n-C14:0) + phosphate | cytosol | 3.1.3.27 | ACIN5189_RS0104605 | -
myristoyl-cardiolipin synthase | 2 Phosphatidylglycerol (ditetradecanoyl, n-C14:0) ⇌ cardiolipin (tetratetradecanoyl, n-C14:0) + Glycerol | cytosol | 2.7.8.- | ACIN5189_RS08885 or ACIN5189_RS10825 | -
palmitoyl-cardiolipin synthase | 2 Phosphatidylglycerol (dihexadecanoyl, n-C16:0) ⇌ cardiolipin (tetrahexadecanoyl, n-C16:0) + Glycerol | cytosol | 2.7.8.- | ACIN5189_RS10825 or ACIN5189_RS08885 | -
stearoyl-cardiolipin synthase | 2 Phosphatidylglycerol (dioctadecanoyl, n-C18:0) ⇌ cardiolipin (tetraoctadecanoyl, n-C18:0) + Glycerol | cytosol | 2.7.8.- | ACIN5189_RS08885 or ACIN5189_RS10825 | -
anteisopentadecanoyl-cardiolipin synthase | 2 Phosphatidylglycerol (12-methyl-tetradecanoyl, anteiso-C15) ⇌ cardiolipin (12-methyl-tetradecanoyl, anteiso-C15) + Glycerol | cytosol | 2.7.8.- | ACIN5189_RS10825 or ACIN5189_RS08885 | -
anteisoheptadecanoyl-cardiolipin synthase | 2 Phosphatidylglycerol (14-methyl-hexadecanoyl, anteiso-C17) ⇌ cardiolipin (14-methyl-hexadecanoyl, anteiso-C17) + Glycerol | cytosol | 2.7.8.- | ACIN5189_RS08885 or ACIN5189_RS10825 | -
isotetradecanoyl-cardiolipin synthase | 2 Phosphatidylglycerol (12-methyltridecanoyl, iso-C14) ⇌ cardiolipin (12-methyl-tridecanoyl, iso-C14) + Glycerol | cytosol | 2.7.8.- | ACIN5189_RS10825 or ACIN5189_RS08885 | -
isopentadecanoyl-cardiolipin synthase | 2 Phosphatidylglycerol (13-methyltetradecanoyl, iso-C15) ⇌ cardiolipin (13-methyl-tetradecanoyl, iso-C15) + Glycerol | cytosol | 2.7.8.- | ACIN5189_RS10825 or ACIN5189_RS08885 | -
isohexadecanoyl-cardiolipin synthase | 2 Phosphatidylglycerol (14-methylpentadecanoyl, iso-C16) ⇌ cardiolipin (14-methyl-pentadecanoyl, iso-C16) + Glycerol | cytosol | 2.7.8.- | ACIN5189_RS08885 or ACIN5189_RS10825 | -
isoheptadecanoyl-cardiolipin synthase | 2 Phosphatidylglycerol (15-methyl-hexadecanoyl, iso-C17) ⇌ cardiolipin (15-methyl-hexadecanoyl, iso-C17) + Glycerol | cytosol | 2.7.8.- | ACIN5189_RS08885 or ACIN5189_RS10825 | -
Glycerol Kinase | ATP + Glycerol → ADP + Glycerol 3-phosphate + H+ | cytosol | 2.7.1.30 | ACIN5189_RS12230 | -
glycerol-3-phosphate acyltransferase (C12:0) | Dodecanoyl-ACP (n-C12:0ACP) + Glycerol 3-phosphate → 1-acyl-sn-glycerol 3-phosphate(2-) + acyl carrier protein | cytosol | 2.3.1.15 | ACIN5189_RS16090 | -
1-tetradecanoyl-sn-glycerol 3-phosphate O-acyltransferase (n-C12:0) | 1-acyl-sn-glycerol 3-phosphate(2-) + Dodecanoyl-ACP (n-C12:0ACP) → acyl carrier protein + 1,2-didodecanoyl-sn-glycerol 3-phosphate | cytosol | 2.3.1.51 | ACIN5189_RS10820 or ACIN5189_RS11790 | -
CDP-diacylglycerol synthetase (n-C12:0) | CTP + H+ + 1,2-didodecanoyl-sn-glycerol 3-phosphate → CDP-1,2-didodecanoylglycerol + Diphosphate | cytosol | 2.7.7.41 | ACIN5189_RS10280 | -
Phosphatidylglycerol synthase (n-C12:0) | CDP-1,2-didodecanoylglycerol + Glycerol 3-phosphate → CMP + H+ + Phosphatidylglycerophosphate (didodecanoyl, n-C12:0) | cytosol | 2.7.8.5 | ACIN5189_RS19700 | -
phosphatidylglycerol phosphate phosphatase (n-C14:0) | H2O + Phosphatidylglycerophosphate (didodecanoyl, n-C12:0) → Phosphatidylglycerol (didodecanoyl, n-C12:0) + phosphate | cytosol | 3.1.3.27 | ACIN5189_RS0104605 | -
Phosphatidylserine syntase (n-C12:0) | CDP-1,2-didodecanoylglycerol + L-serine → CMP + H+ + phosphatidylserine (didodecanoyl, n-C12:0) | cytosol | 2.7.8.8 | ACIN5189_RS15700 | -
Phosphatidylserine decarboxylase (n-C12:0) | H+ + phosphatidylserine (didodecanoyl, n-C12:0) → CO2 + phosphatidylethanolamine (didodecanoyl, n-C12:0) | cytosol | 4.1.1.65 | ACIN5189_RS17540 | -
Lysophospholipase L1 (2-acylglycerophosphotidate, n-C12:0) | 1-acyl-sn-glycerol 3-phosphate(2-) + H2O → laurate + Glycerol 3-phosphate + H+ | cytosol | 3.1.1.5 | ACIN5189_RS15265 or ACIN5189_RS14225 or ACIN5189_RS15525 or ACIN5189_RS14020 | -
glycerol-3-phosphate acyltransferase (C14:0) | Glycerol 3-phosphate + Myristoyl-ACP (n-C14:0ACP) → 1-tetradecanoyl-sn-glycerol 3-phosphate + acyl carrier protein | cytosol | 2.3.1.15 | ACIN5189_RS16090 | -
1-tetradecanoyl-sn-glycerol 3-phosphate O-acyltransferase (n-C14:0) | 1-tetradecanoyl-sn-glycerol 3-phosphate + Myristoyl-ACP (n-C14:0ACP) → acyl carrier protein + 1,2-ditetradecanoyl-sn-glycerol 3-phosphate | cytosol | 2.3.1.51 | ACIN5189_RS10820 or ACIN5189_RS11790 | -
Lysophospholipase L1 (2-acylglycerophosphotidate, n-C14:0) | 1-tetradecanoyl-sn-glycerol 3-phosphate + H2O → Glycerol 3-phosphate + H+ + tetradecanoate (n-C14:0) | cytosol | 3.1.1.5 | ACIN5189_RS15265 or ACIN5189_RS14225 or ACIN5189_RS15525 or ACIN5189_RS14020 | -
glycerol-3-phosphate acyltransferase (C14:1) | Glycerol 3-phosphate + cis-tetradec-7-enoyl-[acyl-carrier protein] (n-C14:1) → 1-tetradec-7-enoyl-sn-glycerol 3-phosphate + acyl carrier protein | cytosol | 2.3.1.15 | ACIN5189_RS16090 | -
1-tetradec-7-enoyl-sn-glycerol 3-phosphate O-acyltransferase (n-C14:1) | 1-tetradec-7-enoyl-sn-glycerol 3-phosphate + cis-tetradec-7-enoyl-[acyl-carrier protein] (n-C14:1) → acyl carrier protein + 1,2-ditetradec-7-enoyl-sn-glycerol 3-phosphate | cytosol | 2.3.1.51 | ACIN5189_RS11790 or ACIN5189_RS10820 | -
CDP-diacylglycerol synthetase (n-C14:1) | CTP + H+ + 1,2-ditetradec-7-enoyl-sn-glycerol 3-phosphate → CDP-1,2-ditetradec-7-enoylglycerol + Diphosphate | cytosol | 2.7.7.41 | ACIN5189_RS10280 | -
Phosphatidylglycerol synthase (n-C14:1) | CDP-1,2-ditetradec-7-enoylglycerol + Glycerol 3-phosphate → CMP + H+ + Phosphatidylglycerophosphate (ditetradec-7-enoyl, n-C14:1) | cytosol | 2.7.8.5 | ACIN5189_RS19700 | -
phosphatidylglycerol phosphate phosphatase (n-C14:1) | H2O + Phosphatidylglycerophosphate (ditetradec-7-enoyl, n-C14:1) → Phosphatidylglycerol (ditetradec-7-enoyl, n-C14:1) + phosphate | cytosol | 3.1.3.27 | ACIN5189_RS0104605 | -
Phosphatidylserine syntase (n-C14:1) | CDP-1,2-ditetradec-7-enoylglycerol + L-serine → CMP + H+ + phosphatidylserine (ditetradec-7-enoyl, n-C14:1) | cytosol | 2.7.8.8 | ACIN5189_RS15700 | -
Phosphatidylserine decarboxylase (n-C14:1) | H+ + phosphatidylserine (ditetradec-7-enoyl, n-C14:1) → CO2 + phosphatidylethanolamine (ditetradec-7-enoyl, n-C14:1) | cytosol | 4.1.1.65 | ACIN5189_RS17540 | -
Lysophospholipase L1 (2-acylglycerophosphotidate, n-C14:1) | 1-tetradec-7-enoyl-sn-glycerol 3-phosphate + H2O → Glycerol 3-phosphate + H+ + tetradecenoate (n-C14:1) | cytosol | 3.1.1.5 | ACIN5189_RS14225 or ACIN5189_RS15265 or ACIN5189_RS15525 or ACIN5189_RS14020 | -
glycerol-3-phosphate acyltransferase (C16:0) | Glycerol 3-phosphate + Palmitoyl-ACP (n-C16:0ACP) → 1-hexadecanoyl-sn-glycerol 3-phosphate + acyl carrier protein | cytosol | 2.3.1.15 | ACIN5189_RS16090 | -
palmitoyl-1-acylglycerol-3-phosphate O-acyltransferase | 1-hexadecanoyl-sn-glycerol 3-phosphate + Palmitoyl-CoA (n-C16:0CoA) → CoA + 1,2-dihexadecanoyl-sn-glycerol 3-phosphate | cytosol | 2.3.1.51 | ACIN5189_RS10820 or ACIN5189_RS11790 | -
CDP-diacylglycerol synthetase (n-C16:0) | CTP + H+ + 1,2-dihexadecanoyl-sn-glycerol 3-phosphate → CDP-1,2-dihexadecanoylglycerol + Diphosphate | cytosol | 2.7.7.41 | ACIN5189_RS10280 | -
Phosphatidylglycerol synthase (n-C16:0) | CDP-1,2-dihexadecanoylglycerol + Glycerol 3-phosphate → CMP + H+ + Phosphatidylglycerophosphate (dihexadecanoyl, n-C16:0) | cytosol | 2.7.8.5 | ACIN5189_RS19700 | -
phosphatidylglycerol phosphate phosphatase (n-C16:0) | H2O + Phosphatidylglycerophosphate (dihexadecanoyl, n-C16:0) → Phosphatidylglycerol (dihexadecanoyl, n-C16:0) + phosphate | cytosol | 3.1.3.27 | ACIN5189_RS0104605 | -
Phosphatidylserine syntase (n-C16:0) | CDP-1,2-dihexadecanoylglycerol + L-serine → CMP + H+ + phosphatidylserine (dihexadecanoyl, n-C16:0) | cytosol | 2.7.8.8 | ACIN5189_RS15700 | -
Phosphatidylserine decarboxylase (n-C16:0) | H+ + phosphatidylserine (dihexadecanoyl, n-C16:0) → CO2 + phosphatidylethanolamine (dihexadecanoyl, n-C16:0) | cytosol | 4.1.1.65 | ACIN5189_RS17540 | -
1-hexadecanoyl-sn-glycerol 3-phosphate O-acyltransferase (n-C16:0) | 1-hexadecanoyl-sn-glycerol 3-phosphate + Palmitoyl-ACP (n-C16:0ACP) → acyl carrier protein + 1,2-dihexadecanoyl-sn-glycerol 3-phosphate | cytosol | 2.3.1.51 | ACIN5189_RS10820 or ACIN5189_RS11790 | -
Lysophospholipase L1 (2-acylglycerophosphotidate, n-C16:0) | 1-hexadecanoyl-sn-glycerol 3-phosphate + H2O → Glycerol 3-phosphate + H+ + Hexadecanoate (n-C16:0) | cytosol | 3.1.1.5 | ACIN5189_RS15525 or ACIN5189_RS15265 or ACIN5189_RS14225 or ACIN5189_RS14020 | -
glycerol-3-phosphate acyltransferase (C16:1) | Glycerol 3-phosphate + cis-hexadec-9-enoyl-[acyl-carrier protein] (n-C16:1) → 1-hexadec-9-enoyl-sn-glycerol 3-phosphate + acyl carrier protein | cytosol | 2.3.1.15 | ACIN5189_RS16090 | -
1-hexadec-7-enoyl-sn-glycerol 3-phosphate O-acyltransferase (n-C16:1) | 1-hexadec-9-enoyl-sn-glycerol 3-phosphate + cis-hexadec-9-enoyl-[acyl-carrier protein] (n-C16:1) → acyl carrier protein + 1,2-dihexadec-9-enoyl-sn-glycerol 3-phosphate | cytosol | 2.3.1.51 | ACIN5189_RS10820 or ACIN5189_RS11790 | -
CDP-diacylglycerol synthetase (n-C16:1) | CTP + H+ + 1,2-dihexadec-9-enoyl-sn-glycerol 3-phosphate → CDP-1,2-dihexadec-9-enoylglycerol + Diphosphate | cytosol | 2.7.7.41 | ACIN5189_RS10280 | -
Phosphatidylglycerol synthase (n-C16:1) | CDP-1,2-dihexadec-9-enoylglycerol + Glycerol 3-phosphate → CMP + H+ + Phosphatidylglycerophosphate (dihexadec-9-enoyl, n-C16:1) | cytosol | 2.7.8.5 | ACIN5189_RS19700 | -
phosphatidylglycerol phosphate phosphatase (n-C16:1) | H2O + Phosphatidylglycerophosphate (dihexadec-9-enoyl, n-C16:1) → Phosphatidylglycerol (dihexadec-9-enoyl, n-C16:1) + phosphate | cytosol | 3.1.3.27 | ACIN5189_RS0104605 | -
Phosphatidylserine syntase (n-C16:1) | CDP-1,2-dihexadec-9-enoylglycerol + L-serine → CMP + H+ + phosphatidylserine (dihexadec-9-enoyl, n-C16:1) | cytosol | 2.7.8.8 | ACIN5189_RS15700 | -
Phosphatidylserine decarboxylase (n-C16:1) | H+ + phosphatidylserine (dihexadec-9-enoyl, n-C16:1) → CO2 + phosphatidylethanolamine (dihexadec-9enoyl, n-C16:1) | cytosol | 4.1.1.65 | ACIN5189_RS17540 | -
Lysophospholipase L1 (2-acylglycerophosphotidate, n-C16:1) | 1-hexadec-9-enoyl-sn-glycerol 3-phosphate + H2O → Glycerol 3-phosphate + H+ + Hexadecenoate (n-C16:1) | cytosol | 3.1.1.5 | ACIN5189_RS14020 or ACIN5189_RS15265 or ACIN5189_RS14225 or ACIN5189_RS15525 | -
glycerol-3-phosphate acyltransferase (C18:0) | Glycerol 3-phosphate + Octadecanoyl-ACP (n-C18:0ACP) → 1-octadecanoyl-sn-glycerol 3-phosphate + acyl carrier protein | cytosol | 2.3.1.15 | ACIN5189_RS16090 | -
stearoyl-1-acylglycerol-3-phosphate O-acyltransferase | 1-octadecanoyl-sn-glycerol 3-phosphate + Stearoyl-CoA (n-C18:0CoA) → CoA + 1,2-dioctadecanoyl-sn-glycerol 3-phosphate | cytosol | 2.3.1.51 | ACIN5189_RS11790 or ACIN5189_RS10820 | -
CDP-diacylglycerol synthetase (n-C18:0) | CTP + H+ + 1,2-dioctadecanoyl-sn-glycerol 3-phosphate → CDP-1,2-dioctadecanoylglycerol + Diphosphate | cytosol | 2.7.7.41 | ACIN5189_RS10280 | -
Phosphatidylglycerol synthase (n-C18:0) | CDP-1,2-dioctadecanoylglycerol + Glycerol 3-phosphate → CMP + H+ + Phosphatidylglycerophosphate (dioctadecanoyl, n-C18:0) | cytosol | 2.7.8.5 | ACIN5189_RS19700 | -
phosphatidylglycerol phosphate phosphatase (n-C18:0) | H2O + Phosphatidylglycerophosphate (dioctadecanoyl, n-C18:0) → Phosphatidylglycerol (dioctadecanoyl, n-C18:0) + phosphate | cytosol | 3.1.3.27 | ACIN5189_RS0104605 | -
Phosphatidylserine syntase (n-C18:0) | CDP-1,2-dioctadecanoylglycerol + L-serine → CMP + H+ + phosphatidylserine (dioctadecanoyl, n-C18:0) | cytosol | 2.7.8.8 | ACIN5189_RS15700 | -
Phosphatidylserine decarboxylase (n-C18:0) | H+ + phosphatidylserine (dioctadecanoyl, n-C18:0) → CO2 + phosphatidylethanolamine (dioctadecanoyl, n-C18:0) | cytosol | 4.1.1.65 | ACIN5189_RS17540 | -
1-octadecanoyl-sn-glycerol 3-phosphate O-acyltransferase (n-C18:0) | 1-octadecanoyl-sn-glycerol 3-phosphate + Octadecanoyl-ACP (n-C18:0ACP) → acyl carrier protein + 1,2-dioctadecanoyl-sn-glycerol 3-phosphate | cytosol | 2.3.1.51 | ACIN5189_RS11790 or ACIN5189_RS10820 | -
Lysophospholipase L1 (2-acylglycerophosphotidate, n-C18:0) | 1-octadecanoyl-sn-glycerol 3-phosphate + H2O → Glycerol 3-phosphate + H+ + octadecanoate (n-C18:0) | cytosol | 3.1.1.5 | ACIN5189_RS14020 or ACIN5189_RS15525 or ACIN5189_RS15265 or ACIN5189_RS14225 | -
glycerol-3-phosphate acyltransferase (C18:1) | Glycerol 3-phosphate + cis-octadec-11-enoyl-[acyl-carrier protein] (n-C18:1) → 1-octadec-11-enoyl-sn-glycerol 3-phosphate + acyl carrier protein | cytosol | 2.3.1.15 | ACIN5189_RS16090 | -
1-octadec-7-enoyl-sn-glycerol 3-phosphate O-acyltransferase (n-C18:1) | 1-octadec-11-enoyl-sn-glycerol 3-phosphate + cis-octadec-11-enoyl-[acyl-carrier protein] (n-C18:1) → acyl carrier protein + 1,2-dioctadec-11-enoyl-sn-glycerol 3-phosphate | cytosol | 2.3.1.51 | ACIN5189_RS11790 or ACIN5189_RS10820 | -
CDP-diacylglycerol synthetase (n-C18:1) | CTP + H+ + 1,2-dioctadec-11-enoyl-sn-glycerol 3-phosphate → CDP-1,2-dioctadec-11-enoylglycerol + Diphosphate | cytosol | 2.7.7.41 | ACIN5189_RS10280 | -
Phosphatidylglycerol synthase (n-C18:1) | CDP-1,2-dioctadec-11-enoylglycerol + Glycerol 3-phosphate → CMP + H+ + Phosphatidylglycerophosphate (dioctadec-11-enoyl, n-C18:1) | cytosol | 2.7.8.5 | ACIN5189_RS19700 | -
phosphatidylglycerol phosphate phosphatase (n-C18:1) | H2O + Phosphatidylglycerophosphate (dioctadec-11-enoyl, n-C18:1) → Phosphatidylglycerol (dioctadec-11-enoyl, n-C18:1) + phosphate | cytosol | 3.1.3.27 | ACIN5189_RS0104605 | -
Phosphatidylserine syntase (n-C18:1) | CDP-1,2-dioctadec-11-enoylglycerol + L-serine → CMP + H+ + phosphatidylserine (dioctadec-11-enoyl, n-C18:1) | cytosol | 2.7.8.8 | ACIN5189_RS15700 | -
Phosphatidylserine decarboxylase (n-C18:1) | H+ + phosphatidylserine (dioctadec-11-enoyl, n-C18:1) → CO2 + phosphatidylethanolamine (dioctadec-11-enoyl, n-C18:1) | cytosol | 4.1.1.65 | ACIN5189_RS17540 | -
Lysophospholipase L1 (2-acylglycerophosphotidate, n-C18:1) | 1-octadec-11-enoyl-sn-glycerol 3-phosphate + H2O → Glycerol 3-phosphate + H+ + octadecenoate (n-C18:1) | cytosol | 3.1.1.5 | ACIN5189_RS15265 or ACIN5189_RS14225 or ACIN5189_RS15525 or ACIN5189_RS14020 | -
anteisopentadecanoyl-glycerol-3-phosphate O-acyltransferase | fa4coa,Anteiso-C15:0 CoA Anteisopentadecanoyl-CoA + Glycerol 3-phosphate + H+ → 1-anteisopentadecanoyl-sn-glycerol 3-phosphate (12-methyl-tetradecanoyl, anteiso-C15) + CoA | cytosol | 2.3.1.15 | ACIN5189_RS16090 | -
anteisopentadecanoyl-1-acylglycerol-3-phosphate O-acyltransferase | 1-anteisopentadecanoyl-sn-glycerol 3-phosphate (12-methyl-tetradecanoyl, anteiso-C15) + fa4coa,Anteiso-C15:0 CoA Anteisopentadecanoyl-CoA → CoA + H+ + 1,2-dianteisopentadecanoyl-sn-glycerol 3-phosphate (12-methyl-tetradecanoyl, anteiso-C15) | cytosol | 2.3.1.51 | ACIN5189_RS10820 or ACIN5189_RS11790 | -
anteisopentadecanoyl-phosphatidate cytidylyltransferase | CTP + H+ + 1,2-dianteisopentadecanoyl-sn-glycerol 3-phosphate (12-methyl-tetradecanoyl, anteiso-C15) → CDP-1,2-dianteisopentadecanoylglycerol (12-methyl-tetradecanoyl, anteiso-C15) + Diphosphate | cytosol | 2.7.7.41 | ACIN5189_RS10280 | -
anteisopentadecanoyl-CDPdiacylglycerolsn-glycerol-3-phosphate 3-phosphatidyltransferase | CDP-1,2-dianteisopentadecanoylglycerol (12-methyl-tetradecanoyl, anteiso-C15) + Glycerol 3-phosphate → CMP + H+ + Phosphatidylglycerophosphate (12-methyl-tetradecanoyl, anteiso-C15) | cytosol | 2.7.8.5 | ACIN5189_RS19700 | -
anteisopentadecanoyl-Phosphatidylglycerophosphate phosphohydrolase | H2O + Phosphatidylglycerophosphate (12-methyl-tetradecanoyl, anteiso-C15) → Phosphatidylglycerol (12-methyl-tetradecanoyl, anteiso-C15) + phosphate | cytosol | 3.1.3.27 | ACIN5189_RS0104605 | -
anteisopentadecanoyl-CDPdiacylglycerol-serine O-phosphatidyltransferase | CDP-1,2-dianteisopentadecanoylglycerol (12-methyl-tetradecanoyl, anteiso-C15) + L-serine → CMP + H+ + Phosphatidylserine (12-methyl-tetradecanoyl, anteiso-C15) | cytosol | 2.7.8.8 | ACIN5189_RS15700 | -
anteisopentadecanoyl-phosphatidylserine decarboxylase | H+ + Phosphatidylserine (12-methyl-tetradecanoyl, anteiso-C15) → CO2 + Phosphatidylethanolamine (12-methyl-tetradecanoyl, anteiso-C15) | cytosol | 4.1.1.65 | ACIN5189_RS17540 | -
anteisoheptadecanoyl-glycerol-3-phosphate O-acyltransferase | fa12coa,Anteiso-C17:0 CoA Anteisoheptadecanoyl-CoA + Glycerol 3-phosphate → 1-anteisoheptadecanoyl-sn-glycerol 3-phosphate (14-methyl-hexadecanoyl, anteiso-C17) + CoA | cytosol | 2.3.1.15 | ACIN5189_RS16090 | -
anteisoheptadecanoyl-1-acylglycerol-3-phosphate O-acyltransferase | 1-anteisoheptadecanoyl-sn-glycerol 3-phosphate (14-methyl-hexadecanoyl, anteiso-C17) + fa12coa,Anteiso-C17:0 CoA Anteisoheptadecanoyl-CoA → CoA + 1,2-dianteisoheptadecanoyl-sn-glycerol 3-phosphate (14-methyl-hexadecanoyl, anteiso-C17) | cytosol | 2.3.1.51 | ACIN5189_RS10820 or ACIN5189_RS11790 | -
anteisoheptadecanoyl-phosphatidate cytidylyltransferase | CTP + H+ + 1,2-dianteisoheptadecanoyl-sn-glycerol 3-phosphate (14-methyl-hexadecanoyl, anteiso-C17) → CDP-1,2-dianteisoheptadecanoylglycerol (14-methyl-hexadecanoyl, anteiso-C17) + Diphosphate | cytosol | 2.7.7.41 | ACIN5189_RS10280 | -
anteisoheptadecanoyl-CDPdiacylglycerolsn-glycerol-3-phosphate 3-phosphatidyltransferase | CDP-1,2-dianteisoheptadecanoylglycerol (14-methyl-hexadecanoyl, anteiso-C17) + Glycerol 3-phosphate → CMP + H+ + Phosphatidylglycerophosphate (14-methyl-hexadecanoyl, anteiso-C17) | cytosol | 2.7.8.5 | ACIN5189_RS19700 | -
anteisoheptadecanoyl-Phosphatidylglycerophosphate phosphohydrolase | H2O + Phosphatidylglycerophosphate (14-methyl-hexadecanoyl, anteiso-C17) → Phosphatidylglycerol (14-methyl-hexadecanoyl, anteiso-C17) + phosphate | cytosol | 3.1.3.27 | ACIN5189_RS0104605 | -
anteisoheptadecanoyl-CDPdiacylglycerol-serine O-phosphatidyltransferase | CDP-1,2-dianteisoheptadecanoylglycerol (14-methyl-hexadecanoyl, anteiso-C17) + L-serine → CMP + H+ + Phosphatidylserine (14-methyl-hexadecanoyl, anteiso-C17) | cytosol | 2.7.8.8 | ACIN5189_RS15700 | -
anteisoheptadecanoyl-phosphatidylserine decarboxylase | H+ + Phosphatidylserine (14-methyl-hexadecanoyl, anteiso-C17) → CO2 + Phosphatidylethanolamine (14-methyl-hexadecanoyl, anteiso-C17) | cytosol | 4.1.1.65 | ACIN5189_RS17540 | -
isotetradecanoyl-glycerol-3-phosphate O-acyltransferase | Glycerol 3-phosphate + H+ + fa1coa,Iso-C14:0 CoA Isotetradecanoyl-CoA → 1-isotetradecanoyl-sn-glycerol 3-phosphate (12-methyl-tridecanoyl, iso-C14) + CoA | cytosol | 2.3.1.15 | ACIN5189_RS16090 | -
isotetradecanoyl-1-acylglycerol-3-phosphate O-acyltransferase | 1-isotetradecanoyl-sn-glycerol 3-phosphate (12-methyl-tridecanoyl, iso-C14) + fa1coa,Iso-C14:0 CoA Isotetradecanoyl-CoA → CoA + H+ + 1,2-diisotetradecanoyl-sn-glycerol 3-phosphate (12-methyl-tridecanoyl, iso-C14) | cytosol | 2.3.1.51 | ACIN5189_RS11790 or ACIN5189_RS10820 | -